Organism: Saccharomyces cerevisiae S288C
Source: YMDB

## Proteins
Probable 1-acyl-sn-glycerol-3-phosphate acyltransferase (SLC1, YDL052C, P33333); Glycerol-3-phosphate O-acyltransferase 1 (GPT1, YBL011W, P32784); Glycerol-3-phosphate O-acyltransferase 2 (GPT2, YKR067W, P36148); Lysophospholipid acyltransferase (ALE1, YOR175C, Q08548); CDP-diacylglycerol--glycerol-3-phosphate 3-phosphatidyltransferase (PGS1, YCL004W, P25578); Phosphatidate cytidylyltransferase (CDS1, YBR029C, P38221); Cardiolipin synthase (CRD1, YDL142C, Q07560); Lipase 5 (TGL5, YOR081C, Q12043); Lipase 4 (TGL4, YKR089C, P36165); Phosphatidylglycerophosphatase GEP4, mitochondrial (GEP4, YHR100C, P38812); Taz1p (N1NWI7); Cld1p (N1P9W4); Mitochondrial distribution and morphology protein 35 (MDM35, YKL053C-A, O60200); Mitochondrial distribution and morphology protein 10 (MDM10, YAL010C, P18409); Maintenance of mitochondrial morphology protein 1 (MMM1, YLL006W, P41800); Mitochondrial distribution and morphology protein 34 (MDM34, YGL219C, P53083); Phosphatidate cytidylyltransferase, mitochondrial (TAM41, YGR046W, P53230); Protein UPS1, mitochondrial (UPS1, YLR193C, Q05776); Lysophosphatidic acid:oleoyl-CoA acyltransferase 1 (LOA1, YPR139C, Q06508); Mitochondrial distribution and morphology protein 12 (MDM12, YOL009C, Q92328)

## Metabolites
Coenzyme A; Glycerol 3-phosphate; Pyrophosphate; LPA(16:0/0:0); Cytidine triphosphate; Palmityl-CoA; Dihydroxyacetone phosphate; Cytidine monophosphate; NADPH; NADP; hexadec-2-enoyl-CoA; palmitoyl-CoA; hydron; water; phosphate; PA(16:0/16:1(9Z)); CL(15:0/15:0/16:1(9Z)/20:1(11Z)); 1-MLCL(0:0/15:0/15:0/16:1(9Z)); 2-MLCL(15:0/15:0/16:1(9Z)/0:0); CDP-DG(15:0/15:0); CDP-DG(16:1(9Z)/20:1(11Z)); PA(15:0/15:0); PGP(15:0/15:0); PG(15:0/15:0); Glycerone phosphate

## Reactions of these enzymes among the pathway's metabolites
1. PA(15:0/15:0) + Hydrogen Ion + Cytidine triphosphate => Pyrophosphate + CDP-DG(15:0/15:0); enzyme: Phosphatidate cytidylyltransferase (CDS1), Phosphatidate cytidylyltransferase, mitochondrial (TAM41)
2. CDP-DG(15:0/15:0) + Glycerol 3-phosphate => PGP(15:0/15:0) + Hydrogen Ion + Cytidine monophosphate; enzyme: CDP-diacylglycerol--glycerol-3-phosphate 3-phosphatidyltransferase (PGS1)
3. PGP(15:0/15:0) + Water => Phosphate + PG(15:0/15:0); enzyme: Phosphatidylglycerophosphatase GEP4, mitochondrial (GEP4)
4. PG(15:0/15:0) + CDP-DG(16:1(9Z)/20:1(11Z)) => Cytidine monophosphate + Hydrogen Ion + CL(15:0/15:0/16:1(9Z)/20:1(11Z)); enzyme: Cardiolipin synthase (CRD1)
5. CL(15:0/15:0/16:1(9Z)/20:1(11Z)) => 1-MLCL(0:0/15:0/15:0/16:1(9Z)); enzyme: Cld1p (N1P9W4)
6. 2-MLCL(15:0/15:0/16:1(9Z)/0:0) => CL(15:0/15:0/16:1(9Z)/20:1(11Z)); enzyme: Taz1p (N1NWI7)

Pathway: Cardiolipin Biosynthesis CL(15:0/15:0/16:1(9Z)/20:1(11Z)) (PW011438)